Peptide metabolism in Streptococcus mutans OMZ175
Subsystem of AGORA2 Streptococcus mutans OMZ175, a genome-scale metabolic model of Streptococcus mutans OMZ175, version 2.01. It holds 18 reactions and 3 genes.

reaction | equation | compartment | EC | gene rule | PMID
ALAASP1c: Hydrolysis of L-alanyl-L-aspartate | L-alanyl-L-aspartate + Water <-> L-alanine + L-aspartate | cytosol | 3.4.11.23 | (SMU109_RS03165 or I6L88_RS01955) or SMU109_RS02305 | -
ALAGLN1c: Hydrolysis of L-alanyl-L-glutamine | L-alanyl-L-glutamine + Water <-> L-alanine + L-glutamine | cytosol | 3.4.11.23 | (SMU109_RS03165 or I6L88_RS01955) or SMU109_RS02305 | -
ALAGLU1c: Hydrolysis of L-alanyl-L-glutamate | L-alanyl-L-glutamate + Water <-> L-alanine + L-glutamate | cytosol | 3.4.11.23 | (I6L88_RS01955 or SMU109_RS03165) or SMU109_RS02305 | -
ALAGLY1c: Hydrolysis of L-alanylglycine | L-alanylglycine + Water <-> L-alanine + Glycine | cytosol | 3.4.11.23 | (SMU109_RS03165 or I6L88_RS01955) or SMU109_RS02305 | -
ALAHIS1c: Hydrolysis of L-alanyl-L-histidine | L-alanyl-L-histidine + Water <-> L-alanine + L-histidine | cytosol | 3.4.11.23 | (SMU109_RS03165 or I6L88_RS01955) or SMU109_RS02305 | -
ALALEU1c: Hydrolysis of L-alanyl-L-leucine | L-alanyl-L-leucine + Water <-> L-alanine + L-leucine | cytosol | 3.4.11.23 | (SMU109_RS03165 or I6L88_RS01955) or SMU109_RS02305 | -
ALATHR1c: Hydrolysis of L-alanyl-L-threonine | L-alanyl-L-threonine + Water <-> L-alanine + L-threonine | cytosol | 3.4.11.23 | (SMU109_RS03165 or I6L88_RS01955) or SMU109_RS02305 | -
METALA1c: Hydrolysis of L-methionyl-L-alanine | Water + L-methionyl-L-alanine <-> L-alanine + L-methionine | cytosol | 3.4.11.23 | (I6L88_RS01955 or SMU109_RS03165) or SMU109_RS02305 | -
GLYMET1c: Hydrolysis of Glycyl-L-methionine | Glycyl-L-methionine + Water <-> Glycine + L-methionine | cytosol | 3.4.11.23 | (I6L88_RS01955 or SMU109_RS03165) or SMU109_RS02305 | -
GLYASN1c: Hydrolysis of Glycyl-L-asparagine | Glycyl-L-asparagine + Water <-> L-asparagine + Glycine | cytosol | 3.4.11.23 | (SMU109_RS03165 or I6L88_RS01955) or SMU109_RS02305 | -
GLYASP1c: Hydrolysis of Glycyl-L-aspartate | Glycyl-L-aspartate + Water <-> L-aspartate + Glycine | cytosol | 3.4.11.23 | (SMU109_RS03165 or I6L88_RS01955) or SMU109_RS02305 | -
GLYGLN1c: Hydrolysis of Glycyl-L-glutamine | Glycyl-L-glutamine + Water <-> L-glutamine + Glycine | cytosol | 3.4.11.23 | (SMU109_RS03165 or I6L88_RS01955) or SMU109_RS02305 | -
GLYGLU1c: Hydrolysis of Glycyl-L-glutamate | Glycyl-L-glutamate + Water <-> L-glutamate + Glycine | cytosol | 3.4.11.23 | (SMU109_RS03165 or I6L88_RS01955) or SMU109_RS02305 | -
GLYLEUHYDROc: Hydrolysis of Glycylleucine | Glycylleucine + Water <-> Glycine + L-leucine | cytosol | 3.4.11.2 | (SMU109_RS03165 or I6L88_RS01955) or SMU109_RS02305 | -
GLYPHEHYc: Hydrolysis of Glycylphenylalanine | Glycylphenylalanine + Water <-> Glycine + L-phenylalanine | cytosol | 3.4.11.2 | (I6L88_RS01955 or SMU109_RS03165) or SMU109_RS02305 | -
GLYPROPRO1c: Hydrolysis of Prolylglycine | Glycylproline + Water <-> Glycine + L-proline | cytosol | 3.4.13.18 | (SMU109_RS03165 or I6L88_RS01955) or SMU109_RS02305 | -
GLYTYR1c: Hydrolysis of Glycyl-L-tyrosine | Glycyl-L-tyrosine + Water <-> Glycine + L-tyrosine | cytosol | 3.4.11.23 | (SMU109_RS03165 or I6L88_RS01955) or SMU109_RS02305 | -
AMPTASEGC: Gly-Cys aminopeptidase | Gly-Cys + Water -> L-cysteine + Glycine | cytosol | - | (SMU109_RS03165 or I6L88_RS01955) or SMU109_RS02305 | -